# Cardiolipin Biosynthesis CL(14:0/16:1(9Z)/18:1(11Z)/18:3(9Z,12Z,15Z)) (SMP0096649, PW097672)

Organism: Drosophila melanogaster
Category: Metabolic

## Description
Cardiolipin (CL) is an important component of the inner mitochondrial membrane where it constitutes about 20% of the total lipid composition. It is essential for the optimal function of numerous enzymes that are involved in mitochondrial energy metabolism (Wikipedia). Cardiolipin biosynthesis occurs mainly in the mitochondria, but there also exists an alternative synthesis route for CDP-diacylglycerol that takes place in the endoplasmic reticulum. This second route may supplement this pathway. All membrane-localized enzymes are coloured dark green in the image. First, dihydroxyacetone phosphate (or glycerone phosphate) from glycolysis is used by the cytosolic enzyme glycerol-3-phosphate dehydrogenase [NAD(+)] to synthesize sn-glycerol 3-phosphate. Second, the mitochondrial outer membrane enzyme glycerol-3-phosphate acyltransferase esterifies an acyl-group to the sn-1 position of sn-glycerol 3-phosphate to form 1-acyl-sn-glycerol 3-phosphate (lysophosphatidic acid or LPA). Third, the enzyme 1-acyl-sn-glycerol-3-phosphate acyltransferase converts LPA into phosphatidic acid (PA or 1,2-diacyl-sn-glycerol 3-phosphate) by esterifying an acyl-group to the sn-2 position of the glycerol backbone. PA is then transferred to the inner mitochondrial membrane to continue cardiolipin synthesis. Fourth, magnesium-dependent phosphatidate cytidylyltransferase catalyzes the conversion of PA into CDP-diacylglycerol. Fifth, CDP-diacylglycerol--glycerol-3-phosphate 3-phosphatidyltransferase synthesizes phosphatidylglycerophosphate (PGP). Sixth, phosphatidylglycerophosphatase and protein-tyrosine phosphatase dephosphorylates PGP to form phosphatidylglycerol (PG). Last, cardiolipin synthase catalyzes the synthesis of cardiolipin by transferring a phosphatidyl group from a second CDP-diacylglycerol to PG. It requires a divalent metal cation cofactor.

## Proteins
Phosphatidate cytidylyltransferase (CdsA-RA, B6IDT4); BcDNA.GH07066 (mino, Q9Y137); 1-acyl-sn-glycerol-3-phosphate acyltransferase (Agpat1, Q9VYJ4); Glycerol-3-phosphate dehydrogenase [NAD(+)], cytoplasmic (Gpdh, Q9VML0); CDP-diacylglycerol--glycerol-3-phosphate 3-phosphatidyltransferase (PL D, Q9VE36); Phosphatidylglycerophosphatase and protein-tyrosine phosphatase 1 (PTPMT1, Q9VCI6); Probable cardiolipin synthase (CMP-forming) (CLS, Q9VBN4)

## Metabolites
CDP-DG(14:0/16:1(9Z)); CDP-DG(18:1(11Z)/18:3(9Z,12Z,15Z)); CL(14:0/16:1(9Z)/18:1(11Z)/18:3(9Z,12Z,15Z)); Coenzyme A; Cytidine monophosphate; Cytidine triphosphate; Dihydroxyacetone phosphate; Glycerol 3-phosphate; Hydrogen Ion; LPA(14:0/0:0); NAD; NADH; PA(14:0/16:1(9Z)); PG(14:0/16:1(9Z)); PGP(14:0/16:1(9Z)); Palmitoleyl-CoA; Phosphate; Pyrophosphate; Tetradecanoyl-CoA; Water

## Steps
1. NADH + Dihydroxyacetone phosphate + Hydrogen Ion => NAD + Glycerol 3-phosphate; catalysed by Glycerol-3-phosphate dehydrogenase [NAD(+)], cytoplasmic (Gpdh)
2. Tetradecanoyl-CoA + Glycerol 3-phosphate => Coenzyme A + LPA(14:0/0:0); catalysed by BcDNA.GH07066 (mino)
3. LPA(14:0/0:0) + Palmitoleyl-CoA => Coenzyme A + PA(14:0/16:1(9Z)); catalysed by 1-acyl-sn-glycerol-3-phosphate acyltransferase (Agpat1)
4. Transport: PA(14:0/16:1(9Z)) [Mitochondrial Outer Membrane] => PA(14:0/16:1(9Z)) [Mitochondrial Inner Membrane]
5. Cytidine triphosphate + PA(14:0/16:1(9Z)) => CDP-DG(14:0/16:1(9Z)) + Pyrophosphate; catalysed by Phosphatidate cytidylyltransferase (CdsA-RA); EC 2.7.7.41
6. CDP-DG(14:0/16:1(9Z)) + Glycerol 3-phosphate => Cytidine monophosphate + PGP(14:0/16:1(9Z)); catalysed by CDP-diacylglycerol--glycerol-3-phosphate 3-phosphatidyltransferase (PL D); EC 2.7.8.5
7. Water + PGP(14:0/16:1(9Z)) => PG(14:0/16:1(9Z)) + Phosphate; catalysed by Phosphatidylglycerophosphatase and protein-tyrosine phosphatase 1 (PTPMT1)
8. PG(14:0/16:1(9Z)) + CDP-DG(18:1(11Z)/18:3(9Z,12Z,15Z)) => Cytidine monophosphate + CL(14:0/16:1(9Z)/18:1(11Z)/18:3(9Z,12Z,15Z)); catalysed by Probable cardiolipin synthase (CMP-forming) (CLS)

## Linked pathways
Glycolysis via Dihydroxyacetone phosphate